One subsystem of Lactobacillus crispatus strain UMNLC13 (Tjmoutinho/Lactobacillus), a genome-scale metabolic model of Lactobacillus crispatus: 36 reactions and 34 genes.
The model file names no subsystems; reactions are grouped by the subsystem or pathway that their identifiers have in BiGG, VMH, KEGG or MetaCyc, so a group may be only a fragment of its pathway.

1. ATP:CMP phosphotransferase, EC 2.7.4.14, 2.7.4.25
   ATP + CMP + H+ ⇌ ADP + CDP  (cytosol)
   Genes: 47770__SBML_DOTMSBML_DOT__peg_._478

2. 2'-Deoxycytidine diphosphate:oxidized-thioredoxin 2'-oxidoreductase, EC 1.17.4.1
   CDP + trdrd → H2O + dCDP + trdox  (cytosol)
   Genes: 47770__SBML_DOTMSBML_DOT__peg_._123 and 47770__SBML_DOTMSBML_DOT__peg_._124

3. ATP:dCMP phosphotransferase, EC 2.7.4.14, 2.7.4.25
   ATP + H+ + dCMP ⇌ ADP + dCDP  (cytosol)
   Genes: 47770__SBML_DOTMSBML_DOT__peg_._478

4. NADPH:oxidized-thioredoxin oxidoreductase, EC 1.6.4.5, 1.8.1.9
   NADPH + H+ + trdox ⇌ NADP + trdrd  (cytosol)
   Genes: 47770__SBML_DOTMSBML_DOT__peg_._1636 or 47770__SBML_DOTMSBML_DOT__peg_._1874

5. 2'-Deoxyuridine 5'-triphosphate:oxydized-thioredoxin 2'-oxidoreductase, EC 1.17.4.2
   CTP + trdrd → H2O + dCTP + trdox  (cytosol)
   Genes: 47770__SBML_DOTMSBML_DOT__peg_._1024

6. 2'-Deoxyuridine 5'-triphosphate:oxydized-thioredoxin 2'-oxidoreductase, EC 1.17.4.2
   UTP + trdrd → H2O + dUTP + trdox  (cytosol)
   Genes: 47770__SBML_DOTMSBML_DOT__peg_._1024

7. dUTP nucleotidohydrolase, EC 3.6.1.19, 3.6.1.23
   H2O + dUTP → PPi + 2 H+ + dUMP  (cytosol)
   Genes: 47770__SBML_DOTMSBML_DOT__peg_._1492 or 47770__SBML_DOTMSBML_DOT__peg_._1358

8. ATP:deoxyuridine 5'-phosphotransferase, EC 2.7.1.21
   ATP + Deoxyuridine ⇌ ADP + H+ + dUMP  (cytosol)
   Genes: 47770__SBML_DOTMSBML_DOT__peg_._569

9. ATP:dUMP phosphotransferase, EC 2.7.4.4, 2.7.4.9
   ATP + H+ + dUMP ⇌ ADP + dUDP  (cytosol)
   Genes: 47770__SBML_DOTMSBML_DOT__peg_._776

10. 5,10-Methylenetetrahydrofolate:dUMP C-methyltransferase, EC 2.1.1.45
   5-10-Methylenetetrahydrofolate + dUMP → dTMP + Dihydrofolate  (cytosol)
   Genes: 47770__SBML_DOTMSBML_DOT__peg_._969

11. ATP:thymidine 5'-phosphotransferase, EC 2.7.1.21
   ATP + Thymidine ⇌ ADP + H+ + dTMP  (cytosol)
   Genes: 47770__SBML_DOTMSBML_DOT__peg_._569

12. ATP:dTMP phosphotransferase, EC 2.7.4.12, 2.7.4.13, 2.7.4.9
   ATP + H+ + dTMP ⇌ ADP + dTDP  (cytosol)
   Genes: 47770__SBML_DOTMSBML_DOT__peg_._1457

13. 2'-Deoxyuridine 5'-diphosphate:oxidized-thioredoxin 2'-oxidoreductase, EC 1.17.4.1
   UDP + trdrd → H2O + dUDP + trdox  (cytosol)
   Genes: 47770__SBML_DOTMSBML_DOT__peg_._123 and 47770__SBML_DOTMSBML_DOT__peg_._124

14. dCMP aminohydrolase, EC 3.5.4.12
   H2O + H+ + dCMP → NH3 + dUMP  (cytosol)
   Genes: 47770__SBML_DOTMSBML_DOT__peg_._1176

15. Orotidine-5'-phosphate:diphosphate phospho-alpha-D-ribosyl-transferase, EC 2.4.2.10
   PRPP + Orotate → PPi + H+ + Orotidylic acid  (cytosol)
   Genes: 47770__SBML_DOTMSBML_DOT__peg_._1699

16. orotidine-5'-phosphate carboxy-lyase (UMP-forming), EC 4.1.1.23
   H+ + Orotidylic acid → CO2 + UMP  (cytosol)
   Genes: 47770__SBML_DOTMSBML_DOT__peg_._1700

17. GTP:uridine 5'-phosphotransferase, EC 2.7.1.48
   GTP + Uridine ⇌ GDP + H+ + UMP  (cytosol)
   Genes: 47770__SBML_DOTMSBML_DOT__peg_._1381

18. ATP:UMP phosphotransferase, EC 2.7.4.14, 2.7.4.22, 2.7.4.4
   ATP + H+ + UMP ⇌ ADP + UDP  (cytosol)
   Genes: 47770__SBML_DOTMSBML_DOT__peg_._597 or 47770__SBML_DOTMSBML_DOT__peg_._776

19. ATP:uridine 5'-phosphotransferase, EC 2.7.1.48
   ATP + Uridine ⇌ ADP + H+ + UMP  (cytosol)
   Genes: 47770__SBML_DOTMSBML_DOT__peg_._1381

20. ITP:uridine 5'-phosphotransferase, EC 2.7.1.48
   ITP + Uridine ⇌ H+ + IDP + UMP  (cytosol)
   Genes: 47770__SBML_DOTMSBML_DOT__peg_._1381

21. ITP:cytidine 5'-phosphotransferase, EC 2.7.1.48
   ITP + Cytidine ⇌ CMP + H+ + IDP  (cytosol)
   Genes: 47770__SBML_DOTMSBML_DOT__peg_._478

22. (S)-Dihydroorotate amidohydrolase, EC 3.5.2.3
   H2O + S-Dihydroorotate ⇌ H+ + N-Carbamoyl-L-aspartate  (cytosol)
   Genes: 47770__SBML_DOTMSBML_DOT__peg_._1704

23. GTP:cytidine 5'-phosphotransferase, EC 2.7.1.-, 2.7.1.48
   GTP + Cytidine ⇌ GDP + CMP + H+  (cytosol)
   Genes: 47770__SBML_DOTMSBML_DOT__peg_._1381

24. 2',3'-Cyclic CMP 3'-nucleotidohydrolase, EC 3.1.4.16
   H2O + 2',3'-Cyclic CMP → H+ + 3'-CMP  (cytosol)
   Genes: 47770__SBML_DOTMSBML_DOT__peg_._491

25. 2',3'-Cyclic UMP 3'-nucleotidohydrolase, EC 3.1.4.16
   H2O + 2',3'-Cyclic UMP → H+ + 3'-UMP  (cytosol)
   Genes: 47770__SBML_DOTMSBML_DOT__peg_._491

26. UTP:L-glutamine amido-ligase (ADP-forming), EC 6.3.4.2
   H2O + ATP + L-Glutamine + UTP → ADP + Phosphate + L-Glutamate + CTP + 2 H+  (cytosol)
   Genes: 47770__SBML_DOTMSBML_DOT__peg_._1194

27. UTP:ammonia ligase(ADP-forming), EC 6.3.4.2
   ATP + NH3 + UTP ⇌ ADP + Phosphate + CTP + 2 H+  (cytosol)
   Genes: 47770__SBML_DOTMSBML_DOT__peg_._1194

28. hydrogen-carbonate:L-glutamine amido-ligase (ADP-forming, carbamate-phosphorylating), EC 6.3.5.5
   H2O + 2 ATP + L-Glutamine + H2CO3 → 2 ADP + Phosphate + L-Glutamate + 2 H+ + Carbamoylphosphate  (cytosol)
   Genes: (47770__SBML_DOTMSBML_DOT__peg_._1705 or 47770__SBML_DOTMSBML_DOT__peg_._1960) and (47770__SBML_DOTMSBML_DOT__peg_._1706 or 47770__SBML_DOTMSBML_DOT__peg_._1961)

29. Carbamoyl-phosphate:L-aspartate carbamoyltransferase, EC 2.1.3.2
   L-Aspartate + Carbamoylphosphate → Phosphate + H+ + N-Carbamoyl-L-aspartate  (cytosol)
   Genes: 47770__SBML_DOTMSBML_DOT__peg_._1703

30. ATP:cytidine 5'-phosphotransferase, EC 2.7.1.-, 2.7.1.213, 2.7.1.48
   ATP + Cytidine ⇌ ADP + CMP + H+  (cytosol)
   Genes: 47770__SBML_DOTMSBML_DOT__peg_._1381

31. UTP:cytidine 5'-phosphotransferase, EC 2.7.1.48
   UTP + Cytidine ⇌ UDP + CMP + H+  (cytosol)
   Genes: 47770__SBML_DOTMSBML_DOT__peg_._1381

32. Deoxycytidine aminohydrolase, EC 3.5.4.14, 3.5.4.5
   H2O + H+ + Deoxycytidine → NH3 + Deoxyuridine  (cytosol)
   Genes: 47770__SBML_DOTMSBML_DOT__peg_._783

33. Cytidine aminohydrolase, EC 3.5.4.5
   H2O + H+ + Cytidine → NH3 + Uridine  (cytosol)
   Genes: 47770__SBML_DOTMSBML_DOT__peg_._783

34. Uridine:phosphate alpha-D-ribosyltransferase, EC 2.4.2.2, 2.4.2.3
   Phosphate + Uridine ⇌ Uracil + Ribose 1-phosphate  (cytosol)
   Genes: 47770__SBML_DOTMSBML_DOT__peg_._1126 or 47770__SBML_DOTMSBML_DOT__peg_._1570

35. uracil hydro-lyase (adding D-ribose 5-phosphate;pseudouridine-5'-phosphate-forming), EC 3.2.-.-, 4.2.1.70
   Uracil + ribose-5-phosphate → H2O + Pseudouridine 5'-phosphate  (cytosol)
   Genes: 47770__SBML_DOTMSBML_DOT__peg_._1959 and 47770__SBML_DOTMSBML_DOT__peg_._2101 and 47770__SBML_DOTMSBML_DOT__peg_._481

36. UMP:diphosphate phospho-alpha-D-ribosyltransferase, EC 2.4.2.9
   Uracil + PRPP → PPi + H+ + UMP  (cytosol)
   Genes: (47770__SBML_DOTMSBML_DOT__peg_._1362 or 47770__SBML_DOTMSBML_DOT__peg_._1702) and 47770__SBML_DOTMSBML_DOT__peg_._565

Genes: 47770__SBML_DOTMSBML_DOT__peg_._478, 47770__SBML_DOTMSBML_DOT__peg_._1024, 47770__SBML_DOTMSBML_DOT__peg_._1700, 47770__SBML_DOTMSBML_DOT__peg_._1176, 47770__SBML_DOTMSBML_DOT__peg_._1699, 47770__SBML_DOTMSBML_DOT__peg_._1704, 47770__SBML_DOTMSBML_DOT__peg_._1381, 47770__SBML_DOTMSBML_DOT__peg_._491, 47770__SBML_DOTMSBML_DOT__peg_._569, 47770__SBML_DOTMSBML_DOT__peg_._1959, 47770__SBML_DOTMSBML_DOT__peg_._2101, 47770__SBML_DOTMSBML_DOT__peg_._481, 47770__SBML_DOTMSBML_DOT__peg_._1362, 47770__SBML_DOTMSBML_DOT__peg_._1702, 47770__SBML_DOTMSBML_DOT__peg_._565, 47770__SBML_DOTMSBML_DOT__peg_._1194, 47770__SBML_DOTMSBML_DOT__peg_._1703, 47770__SBML_DOTMSBML_DOT__peg_._1705, 47770__SBML_DOTMSBML_DOT__peg_._1960, 47770__SBML_DOTMSBML_DOT__peg_._1706, 47770__SBML_DOTMSBML_DOT__peg_._1961, 47770__SBML_DOTMSBML_DOT__peg_._1126, 47770__SBML_DOTMSBML_DOT__peg_._1570, 47770__SBML_DOTMSBML_DOT__peg_._776, 47770__SBML_DOTMSBML_DOT__peg_._783, 47770__SBML_DOTMSBML_DOT__peg_._123, 47770__SBML_DOTMSBML_DOT__peg_._124, 47770__SBML_DOTMSBML_DOT__peg_._597, 47770__SBML_DOTMSBML_DOT__peg_._1492, 47770__SBML_DOTMSBML_DOT__peg_._1358, 47770__SBML_DOTMSBML_DOT__peg_._1457, 47770__SBML_DOTMSBML_DOT__peg_._1636, 47770__SBML_DOTMSBML_DOT__peg_._1874, 47770__SBML_DOTMSBML_DOT__peg_._969

Subsystem: Pyrimidine metabolism